Model Exported from COBRA Toolbox (emilpaulitz/PCM): Pentose phosphate pathway
Organism: Arabidopsis thaliana
9 reactions and 8 genes.

- H2O, water + NADP+ + Glyceraldehyde 3-phosphate → NADPH + 2 H+, proton + 3-Phosphoglycerate in the chloroplast. D-glyceraldehyde 3-phosphate:NADP+ oxidoreductase (EC 1.2.1.9, 1.2.1.90), no gene assigned. Imported from aragem model, gpr from Uniprot
- Adenosine 5-triphosphate + H+, proton + D-Fructose 6-phosphate → Adenosine 5-diphosphate + Fructose 1,6-bisphosphate in the chloroplast. ATP:D-fructose-6-phosphate 1-phosphotransferase (EC 2.7.1.11), encoded by EPI10_011133 or EPI10_012815 or lcl_SMMG02000010.1_prot_KAA3458170.1_1431 or lcl_SMMG02000011.1_prot_KAA3457363.1_273.
- alpha-D-Ribose 1-phosphate ⇌ 2 H+, proton + D-Ribose 5-phosphate in the chloroplast. D-Ribose 1,5-phosphomutase (EC 5.4.2.2), encoded by PGM.
- NAD+ + beta-D-Glucose → NADH + H+, proton + D-Glucono-1,5-lactone in the chloroplast. beta-D-glucose:NAD+ 1-oxoreductase (EC 1.1.1.47), encoded by GRMZM2G177077_T01.CDS. Evidence and GPR from Uniprot or BRENDA
- H2O, water + D-Glucono-1,5-lactone → D-Gluconic acid in the chloroplast. D-glucono-1,5-lactone lactonohydrolase (EC 3.1.1.17), no gene assigned. Evidence and GPR from Uniprot or BRENDA
- Adenosine 5-triphosphate + D-Gluconic acid → Adenosine 5-diphosphate + 2 H+, proton + 6-Phospho-D-gluconate in the chloroplast. ATP:D-gluconate 6-phosphotransferase (EC 2.7.1.12), encoded by Potri.019G048200. Evidence and GPR from Uniprot or BRENDA
- NAD+ + 6-Phospho-D-gluconate ⇌ NADH + CO2, carbon dioxide + Ribulose 5-phosphate in the chloroplast. 6PG dehydrogenase (EC 1.1.1.44), encoded by lcl_SMMG02000009.1_prot_KAA3460115.1_474.
- NADP+ + 6-Phospho-D-gluconate ⇌ NADPH + CO2, carbon dioxide + Ribulose 5-phosphate in the chloroplast. 6PG dehydrogenase (EC 1.1.1.44), encoded by lcl_SMMG02000009.1_prot_KAA3460115.1_474.
- NADP+ + beta-D-Glucose → NADPH + H+, proton + D-Glucono-1,5-lactone in the chloroplast. beta-D-glucose:NADP+ 1-oxoreductase (EC 1.1.1.47), encoded by GRMZM2G177077_T01.CDS. Evidence and GPR from Uniprot or BRENDA